Phosphatidylcholine Biosynthesis PC(20:3(8Z,11Z,14Z)/22:4(7Z,10Z,13Z,16Z)) (SMP0087094, PW088113)

Organism: Rattus norvegicus
Category: Metabolite Pathway / Metabolic
Propagated by homology from PW015573

Summary
Phosphatidylcholines (PC) are a class of phospholipids that incorporate a phosphocholine headgroup into a diacylglycerol backbone. They are the most abundant phospholipid in eukaryotic cell membranes and has both structural and signalling roles. In eukaryotes, there exist two phosphatidylcholine biosynthesis pathways: the Kennedy pathway and the methylation pathway. The Kennedy pathway begins with the direct phosphorylation of free choline into phosphocholine followed by conversion into CDP-choline and subsequently phosphatidylcholine. It is the major synthesis route in animals. The methylation pathway involves the 3 successive methylations of phosphatidylethanolamine to form phosphatidylcholine. The first reaction of the Kennedy pathway involves the cytosol-localized enzyme choline/ethanolamine kinase catalyzing the conversion of choline into phosphocholine. Second, choline-phosphate cytidylyltransferase, localized to the endoplasmic reticulum membrane, catalyzes the conversion of phosphocholine to CDP-choline. Last, choline/ethanolaminephosphotransferase catalyzes phosphatidylcholine biosynthesis from CDP-choline. It requires either magnesium or manganese ions as cofactors. A parallel Kennedy pathway forms phosphatidylethanolamine from ethanolamine - the only difference being a different enzyme, ethanolamine-phosphate cytidylyltransferase, catalyzing the second step. Phosphatidylethanolamine is also synthesized from phosphatidylserine in the mitochondrial membrane by phosphatidylserine decarboxylase. Phosphatidylethanolamine funnels into the methylation pathway in which phosphatidylethanolamine N-methyltransferase (PEMT) then catalyzes three sequential N-methylation steps to convert phosphatidylethanolamine to phosphatidylcholine. PEMT uses S-adenosyl-L-methionine as a methyl donor.

Proteins
Phosphatidylethanolamine N-methyltransferase (Pemt, Q08388); Phosphatidylserine decarboxylase proenzyme, mitochondrial (Pisd, D3ZAW2); Choline-phosphate cytidylyltransferase A (Pcyt1a, P19836); Ethanolamine-phosphate cytidylyltransferase (Pcyt2, O88637); Choline kinase alpha (Chka, Q01134); Cholinephosphotransferase 1 (Chpt1, Q66H21)

Metabolites
Adenosine diphosphate; Adenosine triphosphate; CDP-Choline; CDP-Ethanolamine; Carbon dioxide; Choline; Cytidine monophosphate; Cytidine triphosphate; DG(20:3(8Z,11Z,14Z)/22:4(7Z,10Z,13Z,16Z)/0:0); Ethanolamine; Hydrogen Ion; O-Phosphoethanolamine; PC(20:3(8Z,11Z,14Z)/22:4(7Z,10Z,13Z,16Z)); PE(20:3(8Z,11Z,14Z)/22:4(7Z,10Z,13Z,16Z)); PE-NMe(20:3(8Z,11Z,14Z)/22:4(7Z,10Z,13Z,16Z)); PE-NMe2(20:3(8Z,11Z,14Z)/22:4(7Z,10Z,13Z,16Z)); PS(20:3(8Z,11Z,14Z)/22:4(7Z,10Z,13Z,16Z)); Phosphorylcholine; Pyrophosphate; S-Adenosylhomocysteine; S-Adenosylmethionine

Reactions
1. PS(20:3(8Z,11Z,14Z)/22:4(7Z,10Z,13Z,16Z)) => PE(20:3(8Z,11Z,14Z)/22:4(7Z,10Z,13Z,16Z)) + Carbon dioxide; catalysed by Phosphatidylserine decarboxylase proenzyme, mitochondrial (Pisd)
2. Transport: PE(20:3(8Z,11Z,14Z)/22:4(7Z,10Z,13Z,16Z)) [Endoplasmic Reticulum Membrane] => PE(20:3(8Z,11Z,14Z)/22:4(7Z,10Z,13Z,16Z)) [Mitochondrial membrane]
3. Transport: PE(20:3(8Z,11Z,14Z)/22:4(7Z,10Z,13Z,16Z)) [Mitochondrial Inner Membrane] => PE(20:3(8Z,11Z,14Z)/22:4(7Z,10Z,13Z,16Z)) [Mitochondrial membrane]
4. PE(20:3(8Z,11Z,14Z)/22:4(7Z,10Z,13Z,16Z)) + S-Adenosylmethionine => S-Adenosylhomocysteine + PE-NMe(20:3(8Z,11Z,14Z)/22:4(7Z,10Z,13Z,16Z)); catalysed by Phosphatidylethanolamine N-methyltransferase (Pemt)
5. PE-NMe(20:3(8Z,11Z,14Z)/22:4(7Z,10Z,13Z,16Z)) + S-Adenosylmethionine => S-Adenosylhomocysteine + PE-NMe2(20:3(8Z,11Z,14Z)/22:4(7Z,10Z,13Z,16Z)); catalysed by Phosphatidylethanolamine N-methyltransferase (Pemt); EC 2.1.1.71
6. PE-NMe2(20:3(8Z,11Z,14Z)/22:4(7Z,10Z,13Z,16Z)) + S-Adenosylmethionine => S-Adenosylhomocysteine + PC(20:3(8Z,11Z,14Z)/22:4(7Z,10Z,13Z,16Z)); catalysed by Phosphatidylethanolamine N-methyltransferase (Pemt); EC 2.1.1.71
7. Transport: PC(20:3(8Z,11Z,14Z)/22:4(7Z,10Z,13Z,16Z)) [Endoplasmic Reticulum Membrane] => PC(20:3(8Z,11Z,14Z)/22:4(7Z,10Z,13Z,16Z)) [Mitochondrial membrane]
8. Ethanolamine + Adenosine triphosphate => Adenosine diphosphate + Hydrogen Ion + O-Phosphoethanolamine; catalysed by Choline/ethanolamine kinase (Chka); EC 2.7.1.82
9. Cytidine triphosphate + O-Phosphoethanolamine => CDP-Ethanolamine + Pyrophosphate; catalysed by Ethanolamine-phosphate cytidylyltransferase (Pcyt2); EC 2.7.7.14
10. CDP-Ethanolamine + DG(20:3(8Z,11Z,14Z)/22:4(7Z,10Z,13Z,16Z)/0:0) => Cytidine monophosphate + PE(20:3(8Z,11Z,14Z)/22:4(7Z,10Z,13Z,16Z)); catalysed by Cholinephosphotransferase 1 (Chpt1)
11. Choline + Adenosine triphosphate => Adenosine diphosphate + Phosphorylcholine; catalysed by Choline/ethanolamine kinase (Chka)
12. Cytidine triphosphate + Phosphorylcholine => CDP-Choline + Pyrophosphate; catalysed by Choline-phosphate cytidylyltransferase (Pcyt1a); EC 2.7.7.15
13. CDP-Choline + DG(20:3(8Z,11Z,14Z)/22:4(7Z,10Z,13Z,16Z)/0:0) => Cytidine monophosphate + Hydrogen Ion + PC(20:3(8Z,11Z,14Z)/22:4(7Z,10Z,13Z,16Z)); catalysed by Cholinephosphotransferase 1 (Chpt1)

References
PMID 10493918, PMID 15489334, PMID 22673903, PMID 2166941, PMID 8381041